Ubiquinone and other terpenoid-quinone biosynthesis in Gardnerella vaginalis
Subsystem of 2702.174 (emmamglass/bacterialvaginosis_interactions), a genome-scale metabolic model of Gardnerella vaginalis. It holds 6 reactions and 4 genes.
The model file names no subsystems; reactions are grouped by the subsystem or pathway that their identifiers have in BiGG, VMH, KEGG or MetaCyc, so a group may be only a fragment of its pathway.
Gene identifiers with a prefix, such as gva:HMPREF0424_1220, appear to be sequence matches in KEGG and can belong to other species.

- L-Tyrosine + 2-Oxoglutarate ⇌ p-hydroxyphenylpyruvate + L-Glutamate in the cytosol. Tyrosine Transaminase (EC 2.6.1.1, 2.6.1.5, 2.6.1.57), encoded by gva:HMPREF0424_1220 or gva:HMPREF0424_0235.
- 1-4-Dihydroxy-2-naphthoate + Phytyl diphosphate → Demethylphylloquinone + CO2 + PPi + 2 H+ in the cytosol. rxn04673 (EC 2.5.1.-), encoded by gva:HMPREF0424_0615.
- 2-Octaprenyl-3-methyl-5-hydroxy-6-methoxy-1,4-benzoquinone + S-Adenosyl-L-methionine ⇌ Ubiquinone-8 + S-Adenosyl-homocysteine + 3 H+ in the cytosol. R05614 (EC 2.1.1.64), encoded by chih:GWR21_10390.
- 2-Octaprenyl-6-hydroxyphenol + S-Adenosyl-L-methionine ⇌ 2-Octaprenyl-6-methoxyphenol + S-Adenosyl-homocysteine + H+ in the cytosol. S-Adenosyl-L-Methionine:3-(All-Trans-Octaprenyl)Benzene-1,2-Diol 2-O-Methyltransferase (EC 2.1.1.222), encoded by chih:GWR21_10390.
- 3-Polyprenylcatechol + S-Adenosyl-L-methionine ⇌ 2-Polyprenyl-6-methoxyphenol + S-Adenosyl-homocysteine + H+ in the cytosol. S-Adenosyl-L-Methionine:3-Polyprenylcatechol 1-O-Methyltransferase; (EC 2.1.1.-, 2.1.1.222), encoded by chih:GWR21_10390.
- 2-Polyprenyl-3-methyl-5-hydroxy-6-methoxy-1,4-benzoquinone + S-Adenosyl-L-methionine ⇌ Q + S-Adenosyl-homocysteine in the cytosol. R08781 (EC 2.1.1.114, 2.1.1.64), encoded by chih:GWR21_10390.

Genes: gva:HMPREF0424_1220, gva:HMPREF0424_0235, gva:HMPREF0424_0615, chih:GWR21_10390